A KEGG organism pathway
Organism: Oligella ureolytica (Prokaryotes > Bacteria > Betaproteobacteria > Oligella) (part 1 of 2)
The steps and any description are KEGG's general ones. This genome's genes are matched to them by orthology.

Reaction sequence 1
(1) L-Glutamate <=> L-Glutamyl-tRNA(Glu). tRNA(Glu) + L-Glutamate + ATP <=> L-Glutamyl-tRNA(Glu) + Diphosphate + AMP (R05578, EC 6.1.1.17). Catalysed by glutamyl-tRNA synthetase: gltX (I6G29_05130).
(2) L-Glutamyl-tRNA(Glu) <=> (S)-4-Amino-5-oxopentanoate. L-Glutamyl-tRNA(Glu) + NADPH + H+ <=> (S)-4-Amino-5-oxopentanoate + tRNA(Glu) + NADP+ (R04109, EC 1.2.1.70). Catalysed by glutamyl-tRNA reductase: I6G29_04845.
(3) (S)-4-Amino-5-oxopentanoate <=> 5-Aminolevulinate. 5-Aminolevulinate <=> (S)-4-Amino-5-oxopentanoate (R02272, EC 5.4.3.8). Catalysed by glutamate-1-semialdehyde 2,1-aminomutase: hemL (I6G29_05245).
(4) 5-Aminolevulinate <=> Porphobilinogen. 2 5-Aminolevulinate <=> Porphobilinogen + 2 H2O (R00036, EC 4.2.1.24). Catalysed by porphobilinogen synthase: hemB (I6G29_08520).
(5) Porphobilinogen <=> Hydroxymethylbilane. 4 Porphobilinogen + H2O <=> Hydroxymethylbilane + 4 Ammonia (R00084, EC 2.5.1.61). Catalysed by hydroxymethylbilane synthase: hemC (I6G29_13255).
(6) Hydroxymethylbilane <=> Uroporphyrinogen III. Hydroxymethylbilane <=> Uroporphyrinogen III + H2O (R03165, EC 4.2.1.75). Catalysed by uroporphyrinogen-III synthase: I6G29_13260.
(7) Uroporphyrinogen III <=> Coproporphyrinogen III. Uroporphyrinogen III <=> Coproporphyrinogen III + 4 CO2 (R03197, EC 4.1.1.37). Catalysed by uroporphyrinogen decarboxylase: I6G29_08895.
(8) Coproporphyrinogen III <=> Protoporphyrinogen IX. Coproporphyrinogen III + 2 S-Adenosyl-L-methionine <=> Protoporphyrinogen IX + 2 CO2 + 2 L-Methionine + 2 5'-Deoxyadenosine (R06895, EC 1.3.98.3). Catalysed by oxygen-independent coproporphyrinogen III oxidase: hemN (I6G29_06785).
(9) Protoporphyrinogen IX => Protoporphyrin. Protoporphyrinogen IX + 3 Acceptor <=> Protoporphyrin + 3 Reduced acceptor (R12605, EC 1.3.99.-). Catalysed by protoporphyrinogen IX oxidase: I6G29_12660.
(10) Protoporphyrin <=> Heme. Protoporphyrin + Fe2+ <=> Heme + 2 H+ (R00310, EC 4.98.1.1). Catalysed by protoporphyrin/coproporphyrin ferrochelatase: I6G29_03140.

Reaction sequence 2
(1) L-Glutamyl-tRNA(Glu) <=> (S)-4-Amino-5-oxopentanoate. Reaction R04109 (I6G29_04845), as in step 2 of reaction sequence 1.
(2) (S)-4-Amino-5-oxopentanoate <=> 5-Aminolevulinate. Reaction R02272 (hemL), as in step 3 of reaction sequence 1.
(3) 5-Aminolevulinate <=> Porphobilinogen. Reaction R00036 (hemB), as in step 4 of reaction sequence 1.
(4) Porphobilinogen <=> Hydroxymethylbilane. Reaction R00084 (hemC), as in step 5 of reaction sequence 1.
(5) Hydroxymethylbilane <=> Uroporphyrinogen III. Reaction R03165 (I6G29_13260), as in step 6 of reaction sequence 1.
(6) Uroporphyrinogen III <=> Precorrin 2. 2 S-Adenosyl-L-methionine + Uroporphyrinogen III <=> 2 S-Adenosyl-L-homocysteine + Precorrin 2 (R03194, EC 2.1.1.107). Catalysed by uroporphyrin-III C-methyltransferase / precorrin-2 dehydrogenase / sirohydrochlorin ferrochelatase: cobA (I6G29_06575); uroporphyrin-III C-methyltransferase: I6G29_13270.
(7) Precorrin 2 <=> Sirohydrochlorin. Precorrin 2 + NAD+ <=> Sirohydrochlorin + NADH + H+ (R03947, EC 1.3.1.76). Catalysed by uroporphyrin-III C-methyltransferase / precorrin-2 dehydrogenase / sirohydrochlorin ferrochelatase: cobA.
(8) Sirohydrochlorin <=> Siroheme. Siroheme + 2 H+ <=> Fe2+ + Sirohydrochlorin (R02864, EC 4.99.1.4). Catalysed by uroporphyrin-III C-methyltransferase / precorrin-2 dehydrogenase / sirohydrochlorin ferrochelatase: cobA.

Reaction sequence 3
(1) Chorismate <=> 4-Hydroxybenzoate. 4-Hydroxybenzoate + Pyruvate <=> Chorismate (R01302, EC 4.1.3.40). Catalysed by chorismate lyase: I6G29_12460.
(2) 4-Hydroxybenzoate + all-trans-Polyprenyl diphosphate <=> 4-Hydroxy-3-polyprenylbenzoate. all-trans-Polyprenyl diphosphate + 4-Hydroxybenzoate <=> 4-Hydroxy-3-polyprenylbenzoate + Diphosphate (R05000, EC 2.5.1.39). Catalysed by 4-hydroxybenzoate polyprenyltransferase: I6G29_08710.
(3) 4-Hydroxy-3-polyprenylbenzoate <=> 2-Polyprenylphenol. 2-Polyprenylphenol + CO2 <=> 4-Hydroxy-3-polyprenylbenzoate (R04985, EC 4.1.1.98). Catalysed by 4-hydroxy-3-polyprenylbenzoate decarboxylase: I6G29_03940; flavin prenyltransferase: I6G29_04825.
(4) 2-Polyprenylphenol <=> 2-Polyprenyl-6-hydroxyphenol. 2-Polyprenylphenol + Prephenate + Acceptor <=> 2-Polyprenyl-6-hydroxyphenol + Phenylpyruvate + CO2 + Reduced acceptor (R13439, EC 1.97.1.15). Catalysed by 2-(all-trans-polyprenyl)phenol 6-hydroxylase (prephenate) UbiU: I6G29_06850; 2-(all-trans-polyprenyl)phenol 6-hydroxylase (prephenate) UbiV: I6G29_06855.
(5) 2-Polyprenyl-6-hydroxyphenol <=> 2-Polyprenyl-6-methoxyphenol. 2-Polyprenyl-6-hydroxyphenol + S-Adenosyl-L-methionine <=> 2-Polyprenyl-6-methoxyphenol + S-Adenosyl-L-homocysteine (R08769, EC 2.1.1.222). Catalysed by 2-polyprenyl-6-hydroxyphenyl methylase / 3-demethylubiquinone-9 3-methyltransferase: ubiG (I6G29_12505).
(6) 2-Polyprenyl-6-methoxyphenol <=> 2-Methoxy-6-all-trans-polyprenyl-1,4-benzoquinol. 2-Polyprenyl-6-methoxyphenol + Prephenate + Acceptor <=> 2-Methoxy-6-all-trans-polyprenyl-1,4-benzoquinol + Phenylpyruvate + CO2 + Reduced acceptor (R13440, EC 1.97.1.15). Catalysed by 2-(all-trans-polyprenyl)phenol 6-hydroxylase (prephenate) UbiU: I6G29_06850; 2-(all-trans-polyprenyl)phenol 6-hydroxylase (prephenate) UbiV: I6G29_06855.
(7) 2-Methoxy-6-all-trans-polyprenyl-1,4-benzoquinol <=> 5-Methoxy-2-methyl-3-(all-trans-polyprenyl)benzene-1,4-diol. S-Adenosyl-L-methionine + 2-Methoxy-6-all-trans-polyprenyl-1,4-benzoquinol <=> S-Adenosyl-L-homocysteine + 5-Methoxy-2-methyl-3-(all-trans-polyprenyl)benzene-1,4-diol (R09737, EC 2.1.1.201). Catalysed by demethylmenaquinone methyltransferase / 2-methoxy-6-polyprenyl-1,4-benzoquinol methylase: ubiE (I6G29_04665).
(8) 5-Methoxy-2-methyl-3-(all-trans-polyprenyl)benzene-1,4-diol <=> 3-Demethylubiquinol. 5-Methoxy-2-methyl-3-(all-trans-polyprenyl)benzene-1,4-diol + Prephenate + Acceptor <=> 3-Demethylubiquinol + Phenylpyruvate + CO2 + Reduced acceptor (R13441, EC 1.97.1.15). Catalysed by 2-(all-trans-polyprenyl)phenol 6-hydroxylase (prephenate) UbiU: I6G29_06850; 2-(all-trans-polyprenyl)phenol 6-hydroxylase (prephenate) UbiV: I6G29_06855.
(9) 3-Demethylubiquinol <=> Ubiquinol. S-Adenosyl-L-methionine + 3-Demethylubiquinol <=> S-Adenosyl-L-homocysteine + Ubiquinol (R12657, EC 2.1.1.64). Catalysed by 2-polyprenyl-6-hydroxyphenyl methylase / 3-demethylubiquinone-9 3-methyltransferase: ubiG.

Reaction sequence 4
(1) Chorismate <=> Anthranilate. Chorismate + Ammonia <=> Anthranilate + Pyruvate + H2O (R00985, EC 4.1.3.27). Catalysed by anthranilate synthase component I: I6G29_08855; anthranilate synthase component II: I6G29_08850. Alternatively: Chorismate + L-Glutamine <=> Anthranilate + Pyruvate + L-Glutamate (R00986, EC 4.1.3.27). Catalysed by anthranilate synthase component I: I6G29_08855; anthranilate synthase component II: I6G29_08850.
(2) Anthranilate <=> N-(5-Phospho-D-ribosyl)anthranilate. N-(5-Phospho-D-ribosyl)anthranilate + Diphosphate <=> Anthranilate + 5-Phospho-alpha-D-ribose 1-diphosphate (R01073, EC 2.4.2.18). Catalysed by anthranilate phosphoribosyltransferase: trpD (I6G29_08845).
(3) N-(5-Phospho-D-ribosyl)anthranilate <=> 1-(2-Carboxyphenylamino)-1-deoxy-D-ribulose 5-phosphate (R03509, EC 5.3.1.24). Catalysed by phosphoribosylanthranilate isomerase: I6G29_11945.
(4) 1-(2-Carboxyphenylamino)-1-deoxy-D-ribulose 5-phosphate <=> Indoleglycerol phosphate. 1-(2-Carboxyphenylamino)-1-deoxy-D-ribulose 5-phosphate <=> Indoleglycerol phosphate + CO2 + H2O (R03508, EC 4.1.1.48). Catalysed by indole-3-glycerol phosphate synthase: trpC (I6G29_08840).
(5) Indoleglycerol phosphate <=> L-Tryptophan. L-Serine + Indoleglycerol phosphate <=> L-Tryptophan + D-Glyceraldehyde 3-phosphate + H2O (R02722, EC 4.2.1.20). Catalysed by tryptophan synthase alpha chain: I6G29_11690; tryptophan synthase beta chain: trpB (I6G29_11685).

Reaction sequence 5
(1) Acetyl-CoA + Oxaloacetate <=> Citrate. Citrate + CoA <=> Acetyl-CoA + H2O + Oxaloacetate (R00351, EC 2.3.3.1, 2.3.3.5). Catalysed by citrate synthase: I6G29_01885, I6G29_02595; 2-methylcitrate synthase: prpC (I6G29_02640).
(2) Citrate <=> cis-Aconitate. Citrate <=> cis-Aconitate + H2O (R01325, EC 4.2.1.3). Catalysed by aconitate hydratase: acnA (I6G29_02665); aconitate hydratase 2 / 2-methylisocitrate dehydratase: acnB (I6G29_02655).
(3) cis-Aconitate <=> Isocitrate. Isocitrate <=> cis-Aconitate + H2O (R01900, EC 4.2.1.3). Catalysed by aconitate hydratase: acnA; aconitate hydratase 2 / 2-methylisocitrate dehydratase: acnB.
(4) Isocitrate <=> Glyoxylate. Isocitrate <=> Succinate + Glyoxylate (R00479, EC 4.1.3.1). Catalysed by isocitrate/methylisocitrate lyase: I6G29_12380.
(5) Acetyl-CoA + Glyoxylate <=> (S)-Malate. (S)-Malate + CoA <=> Acetyl-CoA + H2O + Glyoxylate (R00472, EC 2.3.3.9). Catalysed by malate synthase: I6G29_12375.
(6) (S)-Malate <=> Oxaloacetate. (S)-Malate + NAD+ <=> Oxaloacetate + NADH + H+ (R00342, EC 1.1.1.37). Catalysed by malate dehydrogenase: I6G29_02630.

Reaction sequence 6
(1) L-Aspartate <=> 4-Phospho-L-aspartate. ATP + L-Aspartate <=> ADP + 4-Phospho-L-aspartate (R00480, EC 2.7.2.4). Catalysed by aspartate kinase: I6G29_02695.
(2) 4-Phospho-L-aspartate <=> L-Aspartate 4-semialdehyde. L-Aspartate 4-semialdehyde + Orthophosphate + NADP+ <=> 4-Phospho-L-aspartate + NADPH + H+ (R02291, EC 1.2.1.11). Catalysed by aspartate-semialdehyde dehydrogenase: asd (I6G29_00315).
(3) L-Aspartate 4-semialdehyde <=> L-Homoserine. L-Homoserine + NAD+ <=> L-Aspartate 4-semialdehyde + NADH + H+ (R01773, EC 1.1.1.3). Catalysed by homoserine dehydrogenase: I6G29_12250. Alternatively: L-Homoserine + NADP+ <=> L-Aspartate 4-semialdehyde + NADPH + H+ (R01775, EC 1.1.1.3). Catalysed by homoserine dehydrogenase: I6G29_12250.
(4) L-Homoserine <=> O-Phospho-L-homoserine. ATP + L-Homoserine <=> ADP + O-Phospho-L-homoserine (R01771, EC 2.7.1.39). Catalysed by homoserine kinase type II: I6G29_00340.
(5) O-Phospho-L-homoserine <=> L-Threonine. O-Phospho-L-homoserine + H2O <=> L-Threonine + Orthophosphate (R01466, EC 4.2.3.1). Catalysed by threonine synthase: I6G29_12255.

Reaction sequence 7
(1) 3-Methyl-2-oxobutanoic acid + Acetyl-CoA <=> alpha-Isopropylmalate. alpha-Isopropylmalate + CoA <=> Acetyl-CoA + 3-Methyl-2-oxobutanoic acid + H2O (R01213, EC 2.3.3.13). Catalysed by 2-isopropylmalate synthase: leuA (I6G29_07615).
(2) alpha-Isopropylmalate <=> (2R,3S)-3-Isopropylmalate. alpha-Isopropylmalate <=> 2-Isopropylmaleate + H2O (R03968, EC 4.2.1.33). Catalysed by 3-isopropylmalate/(R)-2-methylmalate dehydratase large subunit: leuC (I6G29_00300), I6G29_01820; 3-isopropylmalate/(R)-2-methylmalate dehydratase small subunit: leuD (I6G29_00305). Then: (2R,3S)-3-Isopropylmalate <=> 2-Isopropylmaleate + H2O (R04001, EC 4.2.1.33). Catalysed by 3-isopropylmalate/(R)-2-methylmalate dehydratase large subunit: leuC, I6G29_01820; 3-isopropylmalate/(R)-2-methylmalate dehydratase small subunit: leuD.
(3) (2R,3S)-3-Isopropylmalate => 4-Methyl-2-oxopentanoate. (2R,3S)-3-Isopropylmalate + NAD+ <=> (2S)-2-Isopropyl-3-oxosuccinate + NADH + H+ (R04426, EC 1.1.1.85). Catalysed by 3-isopropylmalate dehydrogenase: leuB (I6G29_00310). Then: 4-Methyl-2-oxopentanoate + CO2 <=> (2S)-2-Isopropyl-3-oxosuccinate (R01652). Non-enzymatic.

Reaction sequence 8
(1) D-Glucose 1-phosphate <=> dTDP-glucose. dTTP + D-Glucose 1-phosphate <=> Diphosphate + dTDP-glucose (R02328, EC 2.7.7.24). Catalysed by glucose-1-phosphate thymidylyltransferase: rfbA (I6G29_01410).
(2) dTDP-glucose <=> dTDP-4-oxo-6-deoxy-D-glucose. dTDP-glucose <=> dTDP-4-oxo-6-deoxy-D-glucose + H2O (R06513, EC 4.2.1.46). Catalysed by dTDP-glucose 4,6-dehydratase: I6G29_01415, rfbB (I6G29_08725).
(3) dTDP-4-oxo-6-deoxy-D-glucose <=> dTDP-4-dehydro-beta-L-rhamnose (R06514, EC 5.1.3.13). Catalysed by dTDP-4-dehydrorhamnose 3,5-epimerase: rfbC (I6G29_08730).
(4) dTDP-4-dehydro-beta-L-rhamnose <=> dTDP-L-rhamnose. dTDP-L-rhamnose + NADP+ <=> dTDP-4-dehydro-beta-L-rhamnose + NADPH + H+ (R02777, EC 1.1.1.133). Catalysed by dTDP-4-dehydrorhamnose reductase: rfbD (I6G29_08705).

Reaction sequence 9
(1) Chorismate <=> Prephenate (R01715, EC 5.4.99.5). Catalysed by chorismate mutase / prephenate dehydratase: pheA (I6G29_12525).
(2) Prephenate <=> Phenylpyruvate. Prephenate <=> Phenylpyruvate + H2O + CO2 (R01373, EC 4.2.1.51). Catalysed by chorismate mutase / prephenate dehydratase: pheA.
(3) Phenylpyruvate <=> L-Phenylalanine. L-Phenylalanine + 2-Oxoglutarate <=> Phenylpyruvate + L-Glutamate (R00694, EC 2.6.1.57, 2.6.1.9). Catalysed by histidinol-phosphate aminotransferase: I6G29_13340; aromatic-amino-acid transaminase: I6G29_12405.

Reaction sequence 10
(1) L-Serine <=> O-Acetyl-L-serine. L-Serine + Acetyl-CoA <=> O-Acetyl-L-serine + CoA (R00586, EC 2.3.1.30). Catalysed by serine O-acetyltransferase: I6G29_05720.
(2) O-Acetyl-L-serine + Hydrogen sulfide <=> L-Cysteine. O-Acetyl-L-serine + Hydrogen sulfide <=> L-Cysteine + Acetate (R00897, EC 2.5.1.47). Catalysed by cysteine synthase: cysK (I6G29_04715).

Reaction sequence 11 (genes listed for only part of it)
(1) 5-Phospho-alpha-D-ribose 1-diphosphate <=> 1-(5-Phospho-D-ribosyl)-ATP. 1-(5-Phospho-D-ribosyl)-ATP + Diphosphate <=> ATP + 5-Phospho-alpha-D-ribose 1-diphosphate (R01071, EC 2.4.2.17). Catalysed by ATP phosphoribosyltransferase: I6G29_06010; ATP phosphoribosyltransferase regulatory subunit: I6G29_13365.
(2) 1-(5-Phospho-D-ribosyl)-ATP <=> Phosphoribosyl-AMP. 1-(5-Phospho-D-ribosyl)-ATP + H2O <=> Phosphoribosyl-AMP + Diphosphate (R04035, EC 3.6.1.31). Catalysed by phosphoribosyl-ATP pyrophosphohydrolase: I6G29_05980.
(3) Phosphoribosyl-AMP <=> 5-(5-Phospho-D-ribosylaminoformimino)-1-(5-phosphoribosyl)-imidazole-4-carboxamide. Phosphoribosyl-AMP + H2O <=> 5-(5-Phospho-D-ribosylaminoformimino)-1-(5-phosphoribosyl)-imidazole-4-carboxamide (R04037, EC 3.5.4.19). Catalysed by phosphoribosyl-AMP cyclohydrolase: hisI (I6G29_05985).
(4) 5-(5-Phospho-D-ribosylaminoformimino)-1-(5-phosphoribosyl)-imidazole-4-carboxamide <=> N-(5'-Phospho-D-1'-ribulosylformimino)-5-amino-1-(5''-phospho-D-ribosyl)-4-imidazolecarboxamide (R04640, EC 5.3.1.16). Catalysed by phosphoribosylformimino-5-aminoimidazole carboxamide ribotide isomerase: hisA (I6G29_05995).
(5) N-(5'-Phospho-D-1'-ribulosylformimino)-5-amino-1-(5''-phospho-D-ribosyl)-4-imidazolecarboxamide <=> D-erythro-1-(Imidazol-4-yl)glycerol 3-phosphate. N-(5'-Phospho-D-1'-ribulosylformimino)-5-amino-1-(5''-phospho-D-ribosyl)-4-imidazolecarboxamide + L-Glutamine <=> D-erythro-1-(Imidazol-4-yl)glycerol 3-phosphate + 1-(5'-Phosphoribosyl)-5-amino-4-imidazolecarboxamide + L-Glutamate (R04558, EC 4.3.2.10). Catalysed by imidazole glycerol-phosphate synthase subunit HisF: hisF (I6G29_05990).
(6) D-erythro-1-(Imidazol-4-yl)glycerol 3-phosphate <=> 3-(Imidazol-4-yl)-2-oxopropyl phosphate. D-erythro-1-(Imidazol-4-yl)glycerol 3-phosphate <=> 3-(Imidazol-4-yl)-2-oxopropyl phosphate + H2O (R03457, EC 4.2.1.19). Catalysed by imidazoleglycerol-phosphate dehydratase: hisB (I6G29_06000).
(7) 3-(Imidazol-4-yl)-2-oxopropyl phosphate <=> L-Histidinol phosphate. L-Histidinol phosphate + 2-Oxoglutarate <=> 3-(Imidazol-4-yl)-2-oxopropyl phosphate + L-Glutamate (R03243, EC 2.6.1.9). Catalysed by histidinol-phosphate aminotransferase: I6G29_13340.
(8) L-Histidinol phosphate <=> L-Histidinol. Reaction R03013. No gene is listed for this step.
(9) L-Histidinol <=> L-Histidinal. L-Histidinol + NAD+ <=> L-Histidinal + NADH + H+ (R03012, EC 1.1.1.23). Catalysed by histidinol dehydrogenase: hisD (I6G29_06005).
(10) L-Histidinal <=> L-Histidine. L-Histidinal + H2O + NAD+ <=> L-Histidine + NADH + H+ (R01163, EC 1.1.1.23). Catalysed by histidinol dehydrogenase: hisD.

Reaction sequence 12 (genes listed for only part of it)
(1) Pyruvate <=> (S)-2-Acetolactate. (S)-2-Acetolactate + CO2 <=> 2 Pyruvate (R00226, EC 2.2.1.6). Catalysed by acetolactate synthase I/II/III large subunit: ilvB (I6G29_04270), ilvB (I6G29_07365); acetolactate synthase I/III small subunit: ilvN (I6G29_04265).
(2) (S)-2-Acetolactate <=> 3-Hydroxy-3-methyl-2-oxobutanoic acid (R05071, EC 1.1.1.86). Catalysed by ketol-acid reductoisomerase: ilvC (I6G29_04260).
(3) 3-Hydroxy-3-methyl-2-oxobutanoic acid <=> (R)-2,3-Dihydroxy-3-methylbutanoate. (R)-2,3-Dihydroxy-3-methylbutanoate + NADP+ <=> 3-Hydroxy-3-methyl-2-oxobutanoic acid + NADPH + H+ (R04440, EC 1.1.1.86). Catalysed by ketol-acid reductoisomerase: ilvC.
* Alternative to steps 2-3: (S)-2-Acetolactate => (R)-2,3-Dihydroxy-3-methylbutanoate. (R)-2,3-Dihydroxy-3-methylbutanoate + NADP+ <=> (S)-2-Acetolactate + NADPH + H+ (R04439, EC 1.1.1.86). Catalysed by ketol-acid reductoisomerase: ilvC.
(4) (R)-2,3-Dihydroxy-3-methylbutanoate <=> 3-Methyl-2-oxobutanoic acid. (R)-2,3-Dihydroxy-3-methylbutanoate <=> 3-Methyl-2-oxobutanoic acid + H2O (R04441, EC 4.2.1.9). Catalysed by dihydroxy-acid dehydratase: ilvD (I6G29_05485).
(5) 3-Methyl-2-oxobutanoic acid <=> L-Valine. Reaction R01214. No gene is listed for this step.
(6) New starting compound: 2-Oxobutanoate <=> (S)-2-Aceto-2-hydroxybutanoate. Pyruvate + 2-Oxobutanoate <=> (S)-2-Aceto-2-hydroxybutanoate + CO2 (R08648, EC 2.2.1.6). Catalysed by acetolactate synthase I/II/III large subunit: ilvB; acetolactate synthase I/III small subunit: ilvN.
(7) (S)-2-Aceto-2-hydroxybutanoate <=> (R)-3-Hydroxy-3-methyl-2-oxopentanoate (R05069, EC 1.1.1.86). Catalysed by ketol-acid reductoisomerase: ilvC.
(8) (R)-3-Hydroxy-3-methyl-2-oxopentanoate <=> (R)-2,3-Dihydroxy-3-methylpentanoate. (R)-2,3-Dihydroxy-3-methylpentanoate + NADP+ <=> (R)-3-Hydroxy-3-methyl-2-oxopentanoate + NADPH + H+ (R05068, EC 1.1.1.86). Catalysed by ketol-acid reductoisomerase: ilvC.
(9) (R)-2,3-Dihydroxy-3-methylpentanoate <=> (S)-3-Methyl-2-oxopentanoic acid. (R)-2,3-Dihydroxy-3-methylpentanoate <=> (S)-3-Methyl-2-oxopentanoic acid + H2O (R05070, EC 4.2.1.9). Catalysed by dihydroxy-acid dehydratase: ilvD.
(10) (S)-3-Methyl-2-oxopentanoic acid <=> L-Isoleucine. Reaction R02199. No gene is listed for this step.

Reaction sequence 13 (genes listed for only part of it)
(1) GTP <=> 2,5-Diamino-6-(5-phospho-D-ribosylamino)pyrimidin-4(3H)-one. GTP + 4 H2O <=> Formate + 2,5-Diamino-6-(5-phospho-D-ribosylamino)pyrimidin-4(3H)-one + 2 Orthophosphate (R00425, EC 3.5.4.25). Catalysed by 3,4-dihydroxy 2-butanone 4-phosphate synthase / GTP cyclohydrolase II: I6G29_04440.
(2) 2,5-Diamino-6-(5-phospho-D-ribosylamino)pyrimidin-4(3H)-one <=> 5-Amino-6-(5'-phosphoribosylamino)uracil. 2,5-Diamino-6-(5-phospho-D-ribosylamino)pyrimidin-4(3H)-one + H2O <=> 5-Amino-6-(5'-phosphoribosylamino)uracil + Ammonia (R03459, EC 3.5.4.26). Catalysed by diaminohydroxyphosphoribosylaminopyrimidine deaminase / 5-amino-6-(5-phosphoribosylamino)uracil reductase: ribD (I6G29_05045).
(3) 5-Amino-6-(5'-phosphoribosylamino)uracil <=> 5-Amino-6-(5'-phospho-D-ribitylamino)uracil. 5-Amino-6-(5'-phospho-D-ribitylamino)uracil + NADP+ <=> 5-Amino-6-(5'-phosphoribosylamino)uracil + NADPH + H+ (R03458, EC 1.1.1.193). Catalysed by diaminohydroxyphosphoribosylaminopyrimidine deaminase / 5-amino-6-(5-phosphoribosylamino)uracil reductase: ribD.
(4) 5-Amino-6-(5'-phospho-D-ribitylamino)uracil <=> 5-Amino-6-(1-D-ribitylamino)uracil. Reaction R07280. No gene is listed for this step.
(5) New starting compound: D-Ribulose 5-phosphate <=> L-3,4-Dihydroxybutan-2-one 4-phosphate. D-Ribulose 5-phosphate <=> L-3,4-Dihydroxybutan-2-one 4-phosphate + Formate (R07281, EC 4.1.99.12). Catalysed by 3,4-dihydroxy 2-butanone 4-phosphate synthase / GTP cyclohydrolase II: I6G29_04440.
(6) 5-Amino-6-(1-D-ribitylamino)uracil + L-3,4-Dihydroxybutan-2-one 4-phosphate <=> 6,7-Dimethyl-8-(D-ribityl)lumazine. 5-Amino-6-(1-D-ribitylamino)uracil + L-3,4-Dihydroxybutan-2-one 4-phosphate <=> 6,7-Dimethyl-8-(D-ribityl)lumazine + 2 H2O + Orthophosphate (R04457, EC 2.5.1.78). Catalysed by 6,7-dimethyl-8-ribityllumazine synthase: I6G29_04435.
(7) 6,7-Dimethyl-8-(D-ribityl)lumazine <=> Riboflavin. 2 6,7-Dimethyl-8-(D-ribityl)lumazine <=> Riboflavin + 5-Amino-6-(1-D-ribitylamino)uracil (R00066, EC 2.5.1.9). Catalysed by riboflavin synthase: I6G29_05040.
(8) Riboflavin <=> FMN. ATP + Riboflavin <=> ADP + FMN (R00549, EC 2.7.1.26). Catalysed by riboflavin kinase / FMN adenylyltransferase: I6G29_02275.
(9) FMN <=> FAD. ATP + FMN <=> Diphosphate + FAD (R00161, EC 2.7.7.2). Catalysed by riboflavin kinase / FMN adenylyltransferase: I6G29_02275.

Reaction sequence 14 (genes listed for only part of it)
(1) D-Glyceraldehyde 3-phosphate + Pyruvate <=> 1-Deoxy-D-xylulose 5-phosphate. Pyruvate + D-Glyceraldehyde 3-phosphate <=> 1-Deoxy-D-xylulose 5-phosphate + CO2 (R05636, EC 2.2.1.7). Catalysed by 1-deoxy-D-xylulose-5-phosphate synthase: dxs (I6G29_12725).
(2) 1-Deoxy-D-xylulose 5-phosphate <=> 2-C-Methyl-D-erythritol 4-phosphate. 2-C-Methyl-D-erythritol 4-phosphate + NADP+ <=> 1-Deoxy-D-xylulose 5-phosphate + NADPH + H+ (R05688, EC 1.1.1.267). Catalysed by 1-deoxy-D-xylulose-5-phosphate reductoisomerase: I6G29_00655.
(3) 2-C-Methyl-D-erythritol 4-phosphate <=> 4-(Cytidine 5'-diphospho)-2-C-methyl-D-erythritol. 2-C-Methyl-D-erythritol 4-phosphate + CTP <=> 4-(Cytidine 5'-diphospho)-2-C-methyl-D-erythritol + Diphosphate (R05633, EC 2.7.7.60). Catalysed by 2-C-methyl-D-erythritol 4-phosphate cytidylyltransferase: I6G29_02445.
(4) 4-(Cytidine 5'-diphospho)-2-C-methyl-D-erythritol <=> 2-Phospho-4-(cytidine 5'-diphospho)-2-C-methyl-D-erythritol. 4-(Cytidine 5'-diphospho)-2-C-methyl-D-erythritol + ATP <=> 2-Phospho-4-(cytidine 5'-diphospho)-2-C-methyl-D-erythritol + ADP (R05634, EC 2.7.1.148). Catalysed by 4-diphosphocytidyl-2-C-methyl-D-erythritol kinase: ispE (I6G29_04520).
(5) 2-Phospho-4-(cytidine 5'-diphospho)-2-C-methyl-D-erythritol <=> 2-C-Methyl-D-erythritol 2,4-cyclodiphosphate. 2-Phospho-4-(cytidine 5'-diphospho)-2-C-methyl-D-erythritol <=> 2-C-Methyl-D-erythritol 2,4-cyclodiphosphate + CMP (R05637, EC 4.6.1.12). Catalysed by 2-C-methyl-D-erythritol 2,4-cyclodiphosphate synthase: I6G29_02440.
(6) 2-C-Methyl-D-erythritol 2,4-cyclodiphosphate <=> 1-Hydroxy-2-methyl-2-butenyl 4-diphosphate. 2-C-Methyl-D-erythritol 2,4-cyclodiphosphate + 2 Reduced ferredoxin <=> 1-Hydroxy-2-methyl-2-butenyl 4-diphosphate + H2O + 2 Oxidized ferredoxin (R08689, EC 1.17.7.1). Catalysed by (E)-4-hydroxy-3-methylbut-2-enyl-diphosphate synthase: ispG (I6G29_13315). Alternatively: 1-Hydroxy-2-methyl-2-butenyl 4-diphosphate + H2O + Oxidized flavodoxin <=> 2-C-Methyl-D-erythritol 2,4-cyclodiphosphate + Reduced flavodoxin (R10859, EC 1.17.7.3). Catalysed by (E)-4-hydroxy-3-methylbut-2-enyl-diphosphate synthase: ispG.
(7) 1-Hydroxy-2-methyl-2-butenyl 4-diphosphate <=> Isopentenyl diphosphate. 1-Hydroxy-2-methyl-2-butenyl 4-diphosphate + 2 Reduced ferredoxin + 2 H+ <=> Isopentenyl diphosphate + 2 Oxidized ferredoxin + H2O (R05884, EC 1.17.7.4). Catalysed by 4-hydroxy-3-methylbut-2-en-1-yl diphosphate reductase: ispH (I6G29_11055).
(8) Isopentenyl diphosphate <=> Dimethylallyl diphosphate. Reaction R01123. No gene is listed for this step.

Reaction sequence 15 (genes listed for only part of it)
(1) L-Aspartate <=> 4-Phospho-L-aspartate. Reaction R00480 (I6G29_02695), as in step 1 of reaction sequence 6.
(2) 4-Phospho-L-aspartate <=> L-Aspartate 4-semialdehyde. Reaction R02291 (asd), as in step 2 of reaction sequence 6.
(3) L-Aspartate 4-semialdehyde <=> (2S,4S)-4-Hydroxy-2,3,4,5-tetrahydrodipicolinate. L-Aspartate 4-semialdehyde + Pyruvate <=> (2S,4S)-4-Hydroxy-2,3,4,5-tetrahydrodipicolinate + H2O (R10147, EC 4.3.3.7). Catalysed by 4-hydroxy-tetrahydrodipicolinate synthase: I6G29_11720.
(4) (2S,4S)-4-Hydroxy-2,3,4,5-tetrahydrodipicolinate <=> 2,3,4,5-Tetrahydrodipicolinate. 2,3,4,5-Tetrahydrodipicolinate + NAD+ + H2O <=> (2S,4S)-4-Hydroxy-2,3,4,5-tetrahydrodipicolinate + NADH + H+ (R04198, EC 1.17.1.8). Catalysed by 4-hydroxy-tetrahydrodipicolinate reductase: dapB (I6G29_03170). Alternatively: 2,3,4,5-Tetrahydrodipicolinate + NADP+ + H2O <=> (2S,4S)-4-Hydroxy-2,3,4,5-tetrahydrodipicolinate + NADPH + H+ (R04199, EC 1.17.1.8). Catalysed by 4-hydroxy-tetrahydrodipicolinate reductase: dapB.
(5) 2,3,4,5-Tetrahydrodipicolinate <=> LL-2,6-Diaminoheptanedioate. Reaction R07613. No gene is listed for this step.
(6) LL-2,6-Diaminoheptanedioate <=> meso-2,6-Diaminoheptanedioate. Reaction R02735. No gene is listed for this step.
(7) meso-2,6-Diaminoheptanedioate <=> L-Lysine. meso-2,6-Diaminoheptanedioate <=> L-Lysine + CO2 (R00451, EC 4.1.1.20). Catalysed by diaminopimelate decarboxylase: lysA (I6G29_08550).

Reaction sequence 16 (genes listed for only part of it)
(1) Phosphoenolpyruvate + D-Erythrose 4-phosphate <=> 2-Dehydro-3-deoxy-D-arabino-heptonate 7-phosphate. Phosphoenolpyruvate + D-Erythrose 4-phosphate + H2O <=> 2-Dehydro-3-deoxy-D-arabino-heptonate 7-phosphate + Orthophosphate (R01826, EC 2.5.1.54). Catalysed by 3-deoxy-7-phosphoheptulonate synthase: aroG (I6G29_03280).
(2) 2-Dehydro-3-deoxy-D-arabino-heptonate 7-phosphate <=> 3-Dehydroquinate. 2-Dehydro-3-deoxy-D-arabino-heptonate 7-phosphate <=> 3-Dehydroquinate + Orthophosphate (R03083, EC 4.2.3.4). Catalysed by 3-dehydroquinate synthase: aroB (I6G29_08580).
(3) 3-Dehydroquinate <=> 3-Dehydroshikimate. 3-Dehydroquinate <=> 3-Dehydroshikimate + H2O (R03084, EC 4.2.1.10). Catalysed by 3-dehydroquinate dehydratase II: aroQ (I6G29_05170).
(4) 3-Dehydroshikimate <=> Shikimate. Reaction R02413. No gene is listed for this step.
(5) Shikimate <=> Shikimate 3-phosphate. ATP + Shikimate <=> ADP + Shikimate 3-phosphate (R02412, EC 2.7.1.71). Catalysed by shikimate kinase: I6G29_08575.
(6) Shikimate 3-phosphate <=> 5-O-(1-Carboxyvinyl)-3-phosphoshikimate. Phosphoenolpyruvate + Shikimate 3-phosphate <=> Orthophosphate + 5-O-(1-Carboxyvinyl)-3-phosphoshikimate (R03460, EC 2.5.1.19). Catalysed by 3-phosphoshikimate 1-carboxyvinyltransferase: aroA (I6G29_12535).
(7) 5-O-(1-Carboxyvinyl)-3-phosphoshikimate <=> Chorismate. 5-O-(1-Carboxyvinyl)-3-phosphoshikimate <=> Chorismate + Orthophosphate (R01714, EC 4.2.3.5). Catalysed by chorismate synthase: aroC (I6G29_00400).

Reaction sequence 17 (genes listed for only part of it)
(1) Ammonia <=> L-Glutamine. Reaction R00253. No gene is listed for this step.
(2) L-Glutamine <=> Carbamoyl phosphate. 2 ATP + L-Glutamine + HCO3- + H2O <=> 2 ADP + Orthophosphate + L-Glutamate + Carbamoyl phosphate (R00575, EC 6.3.5.5). Catalysed by carbamoyl-phosphate synthase large subunit: carB (I6G29_03450); carbamoyl-phosphate synthase small subunit: carA (I6G29_03455).
(3) Carbamoyl phosphate <=> L-Citrulline. Carbamoyl phosphate + L-Ornithine <=> Orthophosphate + L-Citrulline (R01398, EC 2.1.3.3). Catalysed by ornithine carbamoyltransferase: argF (I6G29_11565).
(4) L-Citrulline <=> N-(L-Arginino)succinate. ATP + L-Citrulline + L-Aspartate <=> AMP + Diphosphate + N-(L-Arginino)succinate (R01954, EC 6.3.4.5). Catalysed by argininosuccinate synthase: argG (I6G29_02645).
(5) N-(L-Arginino)succinate <=> L-Arginine. N-(L-Arginino)succinate <=> Fumarate + L-Arginine (R01086, EC 4.3.2.1). Catalysed by argininosuccinate lyase: argH (I6G29_12445).
(6) L-Arginine <=> CO2 + Ammonia. Reaction R13308. No gene is listed for this step.

Reaction sequence 18 (genes listed for only part of it)
(1) L-Valine <=> 3-Methyl-2-oxobutanoic acid. Reaction R01214. No gene is listed for this step.
(2) 3-Methyl-2-oxobutanoic acid <=> 2-Dehydropantoate. 5,10-Methylenetetrahydrofolate + 3-Methyl-2-oxobutanoic acid + H2O <=> Tetrahydrofolate + 2-Dehydropantoate (R01226, EC 2.1.2.11). Catalysed by 3-methyl-2-oxobutanoate hydroxymethyltransferase: panB (I6G29_07370).
(3) 2-Dehydropantoate <=> (R)-Pantoate. Reaction R02472. No gene is listed for this step.
(4) New starting compound: L-Aspartate <=> beta-Alanine. L-Aspartate <=> beta-Alanine + CO2 (R00489, EC 4.1.1.11). Catalysed by aspartate 1-decarboxylase: I6G29_10070.
(5) (R)-Pantoate + beta-Alanine <=> Pantothenate. ATP + (R)-Pantoate + beta-Alanine <=> AMP + Diphosphate + Pantothenate (R02473, EC 6.3.2.1). Catalysed by pantoate--beta-alanine ligase: I6G29_09655.

Reaction sequence 19 (genes listed for only part of it)
(1) Dimethylallyl diphosphate + Isopentenyl diphosphate <=> Geranyl diphosphate. Dimethylallyl diphosphate + Isopentenyl diphosphate <=> Diphosphate + Geranyl diphosphate (R01658, EC 2.5.1.1). Catalysed by farnesyl diphosphate synthase: I6G29_12720.
(2) Geranyl diphosphate + Isopentenyl diphosphate <=> trans,trans-Farnesyl diphosphate. Geranyl diphosphate + Isopentenyl diphosphate <=> Diphosphate + trans,trans-Farnesyl diphosphate (R02003, EC 2.5.1.10). Catalysed by farnesyl diphosphate synthase: I6G29_12720.
(3) trans,trans-Farnesyl diphosphate + Isopentenyl diphosphate <=> Geranylgeranyl diphosphate. Reaction R02061. No gene is listed for this step.

Further reactions
* Geranylgeranyl diphosphate <=> Prephytoene diphosphate. 2 Geranylgeranyl diphosphate <=> Diphosphate + Prephytoene diphosphate (R02065, EC 2.5.1.32). Catalysed by 15-cis-phytoene synthase: I6G29_12270.
* Prephytoene diphosphate <=> 15-cis-Phytoene. Prephytoene diphosphate <=> Diphosphate + 15-cis-Phytoene (R04218, EC 2.5.1.32). Catalysed by 15-cis-phytoene synthase: I6G29_12270.
* Acetyl-CoA <=> Acetoacetyl-CoA. 2 Acetyl-CoA <=> CoA + Acetoacetyl-CoA (R00238, EC 2.3.1.9). Catalysed by acetyl-CoA C-acetyltransferase: I6G29_06115, I6G29_07555.
* (S)-3-Hydroxy-3-methylglutaryl-CoA <=> (R)-Mevalonate. (R)-Mevalonate + CoA + 2 NAD+ <=> (S)-3-Hydroxy-3-methylglutaryl-CoA + 2 NADH + 2 H+ (R02081, EC 1.1.1.88). Catalysed by hydroxymethylglutaryl-CoA reductase: I6G29_02925.
* trans-Anhydromevalonate 5-phosphate <=> Isopentenyl phosphate. trans-Anhydromevalonate 5-phosphate <=> Isopentenyl phosphate + CO2 (R12895, EC 4.1.1.126). Catalysed by flavin prenyltransferase: I6G29_04825.
* 2-Phosphoglycolate <=> Glycolate. 2-Phosphoglycolate + H2O <=> Glycolate + Orthophosphate (R01334, EC 3.1.3.18). Catalysed by phosphoglycolate phosphatase: I6G29_08860, I6G29_10810.
* Hydrogen peroxide <=> Oxygen. 2 Hydrogen peroxide <=> Oxygen + 2 H2O (R00009, EC 1.11.1.6). Catalysed by catalase: I6G29_06760.
* Glyoxylate + L-Glutamate <=> 2-Oxoglutarate + Glycine. Glycine + 2-Oxoglutarate <=> Glyoxylate + L-Glutamate (R00372, EC 2.6.1.-). Catalysed by 2-aminoadipate transaminase: I6G29_02660.
* Glycine <=> L-Serine. 5,10-Methylenetetrahydrofolate + Glycine + H2O <=> Tetrahydrofolate + L-Serine (R00945, EC 2.1.2.1). Catalysed by glycine hydroxymethyltransferase: I6G29_05055.

The pathway described above: Biosynthesis of secondary metabolites - Oligella ureolytica
KEGG pathway oue01110
Class: Pathway map
